A KEGG organism pathway
Organism: Klebsiella sp. X13 (Prokaryotes > Bacteria > Enterobacteria > Klebsiella)
Derived from the reference map by orthology, which does not show that the pathway is active here.

[Reaction sequence 1]
1) D-Glucose 1-phosphate => dTDP-glucose. dTTP + D-Glucose 1-phosphate <=> Diphosphate + dTDP-glucose (R02328, EC 2.7.7.24). Catalysed by glucose-1-phosphate thymidylyltransferase: rfbA (DSD31_08500).
2) dTDP-glucose => dTDP-4-oxo-6-deoxy-D-glucose. dTDP-glucose <=> dTDP-4-oxo-6-deoxy-D-glucose + H2O (R06513, EC 4.2.1.46). Catalysed by dTDP-glucose 4,6-dehydratase: rfbB (DSD31_08495).
3) dTDP-4-oxo-6-deoxy-D-glucose <=> dTDP-4-dehydro-beta-L-rhamnose (R06514, EC 5.1.3.13). Catalysed by dTDP-4-dehydrorhamnose 3,5-epimerase: rfbC (DSD31_08510).
4) dTDP-4-dehydro-beta-L-rhamnose => dTDP-L-rhamnose. dTDP-L-rhamnose + NADP+ <=> dTDP-4-dehydro-beta-L-rhamnose + NADPH + H+ (R02777, EC 1.1.1.133). Catalysed by dTDP-4-dehydrorhamnose reductase: DSD31_08505.

[Further reactions]
  D-Glucose 1-phosphate <=> D-Glucose 6-phosphate (R08639, EC 5.4.2.2). Catalysed by phosphoglucomutase: DSD31_18040.
  1D-myo-Inositol 3-phosphate => myo-Inositol. 1D-myo-Inositol 3-phosphate + H2O <=> myo-Inositol + Orthophosphate (R01187, EC 3.1.3.25). Catalysed by myo-inositol-1(or 4)-monophosphatase: DSD31_06540, DSD31_18465.
  myo-Inositol => 2,4,6/3,5-Pentahydroxycyclohexanone. myo-Inositol + NAD+ <=> 2,4,6/3,5-Pentahydroxycyclohexanone + NADH + H+ (R01183, EC 1.1.1.18). Catalysed by myo-inositol 2-dehydrogenase / D-chiro-inositol 1-dehydrogenase: DSD31_22970.
  D-Glucose => D-Glucose 6-phosphate. ATP + D-Glucose <=> ADP + D-Glucose 6-phosphate (R00299, EC 2.7.1.2). Catalysed by glucokinase: DSD31_07130; glucokinase: DSD31_08860.

This pathway is Streptomycin biosynthesis - Klebsiella sp. X13.
KEGG pathway rao00521
Class: Metabolism > Biosynthesis of other secondary metabolites

[Modules complete in this genome]
  dTDP-L-Rha biosynthesis, Glc-1P => dTDP-L-Rha (M00793)
